One subsystem of . (ModelSEED/MicrobiomeNotebooks), a genome-scale metabolic model of Parabacteroides sp. D13: 8 reactions and 17 genes.
The model file names no subsystems; reactions are grouped by the subsystem or pathway that their identifiers have in BiGG, VMH, KEGG or MetaCyc, so a group may be only a fragment of its pathway.

- Glucose-1-phosphate + TTP → PPi + dTDPglucose in the cytosol. dTTP:alpha-D-glucose-1-phosphate thymidylyltransferase (EC 2.7.7.24), encoded by LOJHAC_04655.
- dTDPglucose → H2O + dTDP-4-oxo-6-deoxy-D-glucose in the cytosol. dTDPglucose 4,6-hydro-lyase (EC 4.2.1.46), encoded by LOJHAC_06890 or LOJHAC_12050.
- dTDP-4-oxo-6-deoxy-D-glucose ⇌ dTDP-4-oxo-L-rhamnose in the cytosol. dTDP-4-dehydro-6-deoxy-D-glucose 3,5-epimerase (EC 5.1.3.13), encoded by LOJHAC_08610 or LOJHAC_12045.
- NADP + dTDP-rhamnose ⇌ NADPH + H+ + dTDP-4-oxo-L-rhamnose in the cytosol. dTDP-6-deoxy-L-mannose:NADP+ 4-oxidoreductase (EC 1.1.1.133), encoded by LOJHAC_12110 or LOJHAC_15515.
- ATP + D-Glucose ⇌ ADP + H+ + D-glucose-6-phosphate in the cytosol. ATP:D-glucose 6-phosphotransferase (EC 2.7.1.1, 2.7.1.2), encoded by LOJHAC_18550 or LOJHAC_21565 or LOJHAC_01755.
- D-glucose-6-phosphate → Inositol 3-phosphate in the cytosol. 1D-myo-inositol-3-phosphate lyase (isomerizing) (EC 5.5.1.4), no gene assigned.
- H2O + Inositol 3-phosphate → Phosphate + L-Inositol in the cytosol. 1D-myo-Inositol 3-phosphate phosphohydrolase (EC 3.1.3.25), encoded by LOJHAC_16285.
- NAD + L-Inositol ⇌ NADH + H+ + 2-Inosose in the cytosol. myo-Inositol:NAD+ 2-oxidoreductase (EC 1.1.1.18), encoded by LOJHAC_12325 or LOJHAC_12480 or LOJHAC_13285 or LOJHAC_15320 or LOJHAC_16155 or LOJHAC_16170.

Subsystem: Streptomycin biosynthesis